One subsystem of AGORA2 Enterococcus faecalis B4270, a genome-scale metabolic model of Enterococcus faecalis B4270, version 2.01: 109 reactions and 6 genes.

reaction | equation | compartment | EC | gene rule | PMID
2-methylpropionyl-ACPmalonyl-[acyl-carrier-protein] C-acyltransferase (decarboxylating) | 2-methylpropionyl-ACP,isobutyryl-ACP + proton + Malonyl-[acyl-carrier protein] → 4-methyl-3-oxo-pentanoyl-ACP + acyl carrier protein + Carbon dioxide | cytosol | 2.3.1.41 | SQG_RS19910 and (SQG_RS07510 or SQG_RS19885) | -
4-methyl-3-oxo-pentanoyl-ACPNADP+ oxidoreductase | 4-methyl-3-oxo-pentanoyl-ACP + proton + Nicotinamide adenine dinucleotide phosphate - reduced ⇌ 4-methyl-3-hydroxy-pentanoyl-ACP + Nicotinamide adenine dinucleotide phosphate | cytosol | 1.1.1.100 | SQG_RS19890 | -
3-methylbutanoyl-ACPmalonyl-[acyl-carrier-protein] C-acyltransferase (decarboxylating) | 3-methylbutanoyl-ACP,isovaleryl-ACP + proton + Malonyl-[acyl-carrier protein] → 5-methyl-3-oxo-hexanoyl-ACP + acyl carrier protein + Carbon dioxide | cytosol | 2.3.1.41 | SQG_RS19910 and (SQG_RS19885 or SQG_RS07510) | -
5-methyl-3-oxo-hexanoyl-ACPNADP+ oxidoreductase | 5-methyl-3-oxo-hexanoyl-ACP + proton + Nicotinamide adenine dinucleotide phosphate - reduced ⇌ 5-methyl-3-hydroxy-hexanoyl-ACP + Nicotinamide adenine dinucleotide phosphate | cytosol | 1.1.1.100 | SQG_RS19890 | -
5-methyl-3-hydroxy-hexanoyl-ACP hydro-lyase | 5-methyl-3-hydroxy-hexanoyl-ACP → 5-methyl-trans-hex-2-enoyl-ACP + Water | cytosol | 4.2.1.59 | - | -
5-methyl-trans-hex-2-enoyl-ACPNAD+ oxidoreductase (A-specific) | 5-methyl-trans-hex-2-enoyl-ACP + proton + Nicotinamide adenine dinucleotide - reduced → 5-methyl-hexanoyl-ACP + Nicotinamide adenine dinucleotide | cytosol | 1.3.1.9 | SQG_RS07505 | -
5-methyl-hexanoyl-ACPmalonyl-[acyl-carrier-protein] C-acyltransferase (decarboxylating) | 5-methyl-hexanoyl-ACP + proton + Malonyl-[acyl-carrier protein] → 7-methyl-3-oxo-octanoyl-ACP + acyl carrier protein + Carbon dioxide | cytosol | 2.3.1.41 | (SQG_RS19885 or SQG_RS07510) and SQG_RS19910 | -
7-methyl-3-oxo-octanoyl-ACPNADP+ oxidoreductase | 7-methyl-3-oxo-octanoyl-ACP + proton + Nicotinamide adenine dinucleotide phosphate - reduced ⇌ 7-methyl-3-hydroxy-octanoyl-ACP + Nicotinamide adenine dinucleotide phosphate | cytosol | 1.1.1.100 | SQG_RS19890 | -
7-methyl-3-hydroxy-octanoyl-ACP hydro-lyase | 7-methyl-3-hydroxy-octanoyl-ACP → 7-methyl-trans-oct-2-enoyl-ACP + Water | cytosol | 4.2.1.59 | - | -
7-methyl-trans-oct-2-enoyl-ACPNAD+ oxidoreductase (A-specific) | 7-methyl-trans-oct-2-enoyl-ACP + proton + Nicotinamide adenine dinucleotide - reduced → 7-methyl-octanoyl-ACP + Nicotinamide adenine dinucleotide | cytosol | 1.3.1.9 | SQG_RS07505 | -
7-methyl-octanoyl-ACPmalonyl-[acyl-carrier-protein] C-acyltransferase (decarboxylating) | 7-methyl-octanoyl-ACP + proton + Malonyl-[acyl-carrier protein] → 9-methyl-3-oxo-decanoyl-ACP + acyl carrier protein + Carbon dioxide | cytosol | 2.3.1.41 | SQG_RS19910 and (SQG_RS07510 or SQG_RS19885) | -
9-methyl-3-oxo-decanoyl-ACPNADP+ oxidoreductase | 9-methyl-3-oxo-decanoyl-ACP + proton + Nicotinamide adenine dinucleotide phosphate - reduced ⇌ 9-methyl-3-hydroxy-decanoyl-ACP + Nicotinamide adenine dinucleotide phosphate | cytosol | 1.1.1.100 | SQG_RS19890 | -
9-methyl-3-hydroxy-decanoyl-ACP hydro-lyase | 9-methyl-3-hydroxy-decanoyl-ACP → 9-methyl-trans-dec-2-enoyl-ACP + Water | cytosol | 4.2.1.59 | - | -
9-methyl-trans-dec-2-enoyl-ACPNAD+ oxidoreductase (A-specific) | 9-methyl-trans-dec-2-enoyl-ACP + proton + Nicotinamide adenine dinucleotide - reduced → 9-methyl-decanoyl-ACP + Nicotinamide adenine dinucleotide | cytosol | 1.3.1.9 | SQG_RS07505 | -
9-methyl-decanoyl-ACPmalonyl-[acyl-carrier-protein] C-acyltransferase (decarboxylating) | 9-methyl-decanoyl-ACP + proton + Malonyl-[acyl-carrier protein] → 11-methyl-3-oxo-dodecanoyl-ACP + acyl carrier protein + Carbon dioxide | cytosol | 2.3.1.41 | (SQG_RS19885 or SQG_RS07510) and SQG_RS19910 | -
11-methyl-3-oxo-dodecanoyl-ACPNADP+ oxidoreductase | 11-methyl-3-oxo-dodecanoyl-ACP + proton + Nicotinamide adenine dinucleotide phosphate - reduced ⇌ 11-methyl-3-hydroxy-dodecanoyl-ACP + Nicotinamide adenine dinucleotide phosphate | cytosol | 1.1.1.100 | SQG_RS19890 | -
11-methyl-3-hydroxy-dodecanoyl-ACP hydro-lyase | 11-methyl-3-hydroxy-dodecanoyl-ACP → 11-methyl-trans-dodec-2-enoyl-ACP + Water | cytosol | 4.2.1.59 | - | -
11-methyl-trans-dodec-2-enoyl-ACPNAD+ oxidoreductase (A-specific) | 11-methyl-trans-dodec-2-enoyl-ACP + proton + Nicotinamide adenine dinucleotide - reduced → 11-methyl-dodecanoyl-ACP + Nicotinamide adenine dinucleotide | cytosol | 1.3.1.9 | SQG_RS07505 | -
11-methyl-dodecanoyl-ACPmalonyl-[acyl-carrier-protein] C-acyltransferase (decarboxylating) | 11-methyl-dodecanoyl-ACP + proton + Malonyl-[acyl-carrier protein] → 13-methyl-3-oxo-tetra-decanoyl-ACP + acyl carrier protein + Carbon dioxide | cytosol | 2.3.1.41 | SQG_RS19910 and (SQG_RS19885 or SQG_RS07510) | -
13-methyl-3-oxo-tetra-decanoyl-ACPNADP+ oxidoreductase | 13-methyl-3-oxo-tetra-decanoyl-ACP + proton + Nicotinamide adenine dinucleotide phosphate - reduced ⇌ 13-methyl-3-hydroxy-tetra-decanoyl-ACP + Nicotinamide adenine dinucleotide phosphate | cytosol | 1.1.1.100 | SQG_RS19890 | -
13-methyl-3-hydroxy-tetra-decanoyl-ACP hydro-lyase | 13-methyl-3-hydroxy-tetra-decanoyl-ACP → 13-methyl-trans-tetra-dec-2-enoyl-ACP + Water | cytosol | 4.2.1.59 | - | -
13-methyl-trans-tetra-dec-2-enoyl-ACPNAD+ oxidoreductase (A-specific) | 13-methyl-trans-tetra-dec-2-enoyl-ACP + proton + Nicotinamide adenine dinucleotide - reduced → 13-methyl-tetra-decanoyl-ACP + Nicotinamide adenine dinucleotide | cytosol | 1.3.1.9 | SQG_RS07505 | -
13-methyl-tetra-decanoyl-ACPmalonyl-[acyl-carrier-protein] C-acyltransferase (decarboxylating) | 13-methyl-tetra-decanoyl-ACP + proton + Malonyl-[acyl-carrier protein] → 15-methyl-3-oxo-hexa-decanoyl-ACP + acyl carrier protein + Carbon dioxide | cytosol | 2.3.1.41 | SQG_RS19910 and (SQG_RS07510 or SQG_RS19885) | -
15-methyl-3-oxo-hexa-decanoyl-ACPNADP+ oxidoreductase | 15-methyl-3-oxo-hexa-decanoyl-ACP + proton + Nicotinamide adenine dinucleotide phosphate - reduced ⇌ 15-methyl-3-hydroxy-hexa-decanoyl-ACP + Nicotinamide adenine dinucleotide phosphate | cytosol | 1.1.1.100 | SQG_RS19890 | -
15-methyl-3-hydroxy-hexa-decanoyl-ACP hydro-lyase | 15-methyl-3-hydroxy-hexa-decanoyl-ACP → 15-methyl-trans-hexa-dec-2-enoyl-ACP + Water | cytosol | 4.2.1.59 | - | -
15-methyl-trans-hexa-dec-2-enoyl-ACPNAD+ oxidoreductase (A-specific) | 15-methyl-trans-hexa-dec-2-enoyl-ACP + proton + Nicotinamide adenine dinucleotide - reduced → 15-methyl-hexa-decanoyl-ACP + Nicotinamide adenine dinucleotide | cytosol | 1.3.1.9 | SQG_RS07505 | -
4-methyl-3-oxo-hexanoyl-ACPmalonyl-[acyl-carrier-protein] C-acyltransferase (decarboxylating) | 2-methylbutanoyl-ACP,2-methylbutyryl-ACP + proton + Malonyl-[acyl-carrier protein] → 4-methyl-3-oxo-hexanoyl-ACP + acyl carrier protein + Carbon dioxide | cytosol | 2.3.1.41 | SQG_RS19910 and (SQG_RS19885 or SQG_RS07510) | -
4-methyl-3-oxo-hexanoyl-ACPNADP+ oxidoreductase | 4-methyl-3-oxo-hexanoyl-ACP + proton + Nicotinamide adenine dinucleotide phosphate - reduced ⇌ 4-methyl-3-hydroxy-hexanoyl-ACP + Nicotinamide adenine dinucleotide phosphate | cytosol | 1.1.1.100 | SQG_RS19890 | -
4-methyl-3-hydroxy-hexanoyl-ACP hydro-lyase | 4-methyl-3-hydroxy-hexanoyl-ACP → 4-methyl-trans-hex-2-enoyl-ACP + Water | cytosol | 4.2.1.59 | - | -
4-methyl-trans-hex-2-enoyl-ACPNAD+ oxidoreductase (A-specific) | 4-methyl-trans-hex-2-enoyl-ACP + proton + Nicotinamide adenine dinucleotide - reduced → 4-methyl-hexanoyl-ACP + Nicotinamide adenine dinucleotide | cytosol | 1.3.1.9 | SQG_RS07505 | -
4-methyl-hexanoyl-ACPmalonyl-[acyl-carrier-protein] C-acyltransferase (decarboxylating) | 4-methyl-hexanoyl-ACP + proton + Malonyl-[acyl-carrier protein] → 6-methyl-3-oxo-octanoyl-ACP + acyl carrier protein + Carbon dioxide | cytosol | 2.3.1.41 | (SQG_RS19885 or SQG_RS07510) and SQG_RS19910 | -
6-methyl-3-oxo-octanoyl-ACPNADP+ oxidoreductase | 6-methyl-3-oxo-octanoyl-ACP + proton + Nicotinamide adenine dinucleotide phosphate - reduced ⇌ 6-methyl-3-hydroxy-octanoyl-ACP + Nicotinamide adenine dinucleotide phosphate | cytosol | 1.1.1.100 | SQG_RS19890 | -
6-methyl-3-hydroxy-octanoyl-ACP hydro-lyase | 6-methyl-3-hydroxy-octanoyl-ACP → 6-methyl-trans-oct-2-enoyl-ACP + Water | cytosol | 4.2.1.59 | - | -
6-methyl-trans-oct-2-enoyl-ACPNAD+ oxidoreductase (A-specific) | 6-methyl-trans-oct-2-enoyl-ACP + proton + Nicotinamide adenine dinucleotide - reduced → 6-methyl-octanoyl-ACP + Nicotinamide adenine dinucleotide | cytosol | 1.3.1.9 | SQG_RS07505 | -
6-methyl-octanoyl-ACPmalonyl-[acyl-carrier-protein] C-acyltransferase (decarboxylating) | 6-methyl-octanoyl-ACP + proton + Malonyl-[acyl-carrier protein] → 8-methyl-3-oxo-decanoyl-ACP + acyl carrier protein + Carbon dioxide | cytosol | 2.3.1.41 | SQG_RS19910 and (SQG_RS07510 or SQG_RS19885) | -
8-methyl-3-oxo-decanoyl-ACPNADP+ oxidoreductase | 8-methyl-3-oxo-decanoyl-ACP + proton + Nicotinamide adenine dinucleotide phosphate - reduced ⇌ 8-methyl-3-hydroxy-decanoyl-ACP + Nicotinamide adenine dinucleotide phosphate | cytosol | 1.1.1.100 | SQG_RS19890 | -
8-methyl-3-hydroxy-decanoyl-ACP hydro-lyase | 8-methyl-3-hydroxy-decanoyl-ACP → 8-methyl-trans-dec-2-enoyl-ACP + Water | cytosol | 4.2.1.59 | - | -
8-methyl-trans-dec-2-enoyl-ACPNAD+ oxidoreductase (A-specific) | 8-methyl-trans-dec-2-enoyl-ACP + proton + Nicotinamide adenine dinucleotide - reduced → 8-methyl-decanoyl-ACP + Nicotinamide adenine dinucleotide | cytosol | 1.3.1.9 | SQG_RS07505 | -
8-methyl-decanoyl-ACPmalonyl-[acyl-carrier-protein] C-acyltransferase (decarboxylating) | 8-methyl-decanoyl-ACP + proton + Malonyl-[acyl-carrier protein] → 10-methyl-3-oxo-dodecanoyl-ACP + acyl carrier protein + Carbon dioxide | cytosol | 2.3.1.41 | (SQG_RS07510 or SQG_RS19885) and SQG_RS19910 | -
10-methyl-3-oxo-dodecanoyl-ACPNADP+ oxidoreductase | 10-methyl-3-oxo-dodecanoyl-ACP + proton + Nicotinamide adenine dinucleotide phosphate - reduced ⇌ 10-methyl-3-hydroxy-dodecanoyl-ACP + Nicotinamide adenine dinucleotide phosphate | cytosol | 1.1.1.100 | SQG_RS19890 | -
10-methyl-3-hydroxy-dodecanoyl-ACP hydro-lyase | 10-methyl-3-hydroxy-dodecanoyl-ACP → 10-methyl-trans-dodec-2-enoyl-ACP + Water | cytosol | 4.2.1.59 | - | -
10-methyl-trans-dodec-2-enoyl-ACPNAD+ oxidoreductase (A-specific) | 10-methyl-trans-dodec-2-enoyl-ACP + proton + Nicotinamide adenine dinucleotide - reduced → 10-methyl-dodecanoyl-ACP + Nicotinamide adenine dinucleotide | cytosol | 1.3.1.9 | SQG_RS07505 | -
10-methyl-dodecanoyl-ACPmalonyl-[acyl-carrier-protein] C-acyltransferase (decarboxylating) | 10-methyl-dodecanoyl-ACP + proton + Malonyl-[acyl-carrier protein] → 12-methyl-3-oxo-tetra-decanoyl-ACP + acyl carrier protein + Carbon dioxide | cytosol | 2.3.1.41 | SQG_RS19910 and (SQG_RS07510 or SQG_RS19885) | -
12-methyl-3-oxo-tetra-decanoyl-ACPNADP+ oxidoreductase | 12-methyl-3-oxo-tetra-decanoyl-ACP + proton + Nicotinamide adenine dinucleotide phosphate - reduced ⇌ 12-methyl-3-hydroxy-tetra-decanoyl-ACP + Nicotinamide adenine dinucleotide phosphate | cytosol | 1.1.1.100 | SQG_RS19890 | -
12-methyl-3-hydroxy-tetra-decanoyl-ACP hydro-lyase | 12-methyl-3-hydroxy-tetra-decanoyl-ACP → 12-methyl-trans-tetra-dec-2-enoyl-ACP + Water | cytosol | 4.2.1.59 | - | -
12-methyl-trans-tetra-dec-2-enoyl-ACPNAD+ oxidoreductase (A-specific) | 12-methyl-trans-tetra-dec-2-enoyl-ACP + proton + Nicotinamide adenine dinucleotide - reduced → 12-methyl-tetra-decanoyl-ACP + Nicotinamide adenine dinucleotide | cytosol | 1.3.1.9 | SQG_RS07505 | -
12-methyl-tetra-decanoyl-ACPmalonyl-[acyl-carrier-protein] C-acyltransferase (decarboxylating) | 12-methyl-tetra-decanoyl-ACP + proton + Malonyl-[acyl-carrier protein] → 14-methyl-3-oxo-hexa-decanoyl-ACP + acyl carrier protein + Carbon dioxide | cytosol | 2.3.1.41 | (SQG_RS19885 or SQG_RS07510) and SQG_RS19910 | -
14-methyl-3-oxo-hexa-decanoyl-ACPNADP+ oxidoreductase | 14-methyl-3-oxo-hexa-decanoyl-ACP + proton + Nicotinamide adenine dinucleotide phosphate - reduced ⇌ 14-methyl-3-hydroxy-hexa-decanoyl-ACP + Nicotinamide adenine dinucleotide phosphate | cytosol | 1.1.1.100 | SQG_RS19890 | -
14-methyl-3-hydroxy-hexa-decanoyl-ACP hydro-lyase | 14-methyl-3-hydroxy-hexa-decanoyl-ACP → 14-methyl-trans-hexa-dec-2-enoyl-ACP + Water | cytosol | 4.2.1.59 | - | -
14-methyl-trans-hexa-dec-2-enoyl-ACPNAD+ oxidoreductase (A-specific) | 14-methyl-trans-hexa-dec-2-enoyl-ACP + proton + Nicotinamide adenine dinucleotide - reduced → 14-methyl-hexa-decanoyl-ACP + Nicotinamide adenine dinucleotide | cytosol | 1.3.1.9 | SQG_RS07505 | -
10-methyl-trans-undec-2-enoyl-ACPNAD+ oxidoreductase (A-specific) | 10-methyl-trans-undec-2-enoyl-ACP + proton + Nicotinamide adenine dinucleotide - reduced → 10-methyl-undecanoyl-ACP + Nicotinamide adenine dinucleotide | cytosol | 1.3.1.9 | SQG_RS07505 | -
10-methyl-undecanoyl-ACPmalonyl-[acyl-carrier-protein] C-acyltransferase (decarboxylating) | 10-methyl-undecanoyl-ACP + proton + Malonyl-[acyl-carrier protein] → 12-methyl-3-oxo-tridecanoyl-ACP + acyl carrier protein + Carbon dioxide | cytosol | 2.3.1.41 | (SQG_RS19885 or SQG_RS07510) and SQG_RS19910 | -
12-methyl-3-oxo-tridecanoyl-ACPNADP+ oxidoreductase | 12-methyl-3-oxo-tridecanoyl-ACP + proton + Nicotinamide adenine dinucleotide phosphate - reduced ⇌ 12-methyl-3-hydroxy-tridecanoyl-ACP + Nicotinamide adenine dinucleotide phosphate | cytosol | 1.1.1.100 | SQG_RS19890 | -
12-methyl-trans-tridec-2-enoyl-ACPNAD+ oxidoreductase (A-specific) | 12-methyl-trans-tridec-2-enoyl-ACP + proton + Nicotinamide adenine dinucleotide - reduced → 12-methyl-tridecanoyl-ACP + Nicotinamide adenine dinucleotide | cytosol | 1.3.1.9 | SQG_RS07505 | -
12-methyl-tridecanoyl-ACPmalonyl-[acyl-carrier-protein] C-acyltransferase (decarboxylating) | 12-methyl-tridecanoyl-ACP + proton + Malonyl-[acyl-carrier protein] → 14-methyl-3-oxo-pentadecanoyl-ACP + acyl carrier protein + Carbon dioxide | cytosol | 2.3.1.41 | (SQG_RS19885 or SQG_RS07510) and SQG_RS19910 | -
14-methyl-3-oxo-pentadecanoyl-ACPNADP+ oxidoreductase | 14-methyl-3-oxo-pentadecanoyl-ACP + proton + Nicotinamide adenine dinucleotide phosphate - reduced ⇌ 14-methyl-3-hydroxy-pentadecanoyl-ACP + Nicotinamide adenine dinucleotide phosphate | cytosol | 1.1.1.100 | SQG_RS19890 | -
14-methyl-trans-pentadec-2-enoyl-ACPNAD+ oxidoreductase (A-specific) | 14-methyl-trans-pentadec-2-enoyl-ACP + proton + Nicotinamide adenine dinucleotide - reduced → 14-methyl-pentadecanoyl-ACP + Nicotinamide adenine dinucleotide | cytosol | 1.3.1.9 | SQG_RS07505 | -
4-methyl-trans-pent-2-enoyl-ACPNAD+ oxidoreductase (A-specific) | 4-methyl-trans-pent-2-enoyl-ACP + proton + Nicotinamide adenine dinucleotide - reduced → 4-methyl-pentanoyl-ACP + Nicotinamide adenine dinucleotide | cytosol | 1.3.1.9 | SQG_RS07505 | -
4-methyl-pentanoyl-ACPmalonyl-[acyl-carrier-protein] C-acyltransferase (decarboxylating) | 4-methyl-pentanoyl-ACP + proton + Malonyl-[acyl-carrier protein] → 6-methyl-3-oxo-heptanoyl-ACP + acyl carrier protein + Carbon dioxide | cytosol | 2.3.1.41 | (SQG_RS19885 or SQG_RS07510) and SQG_RS19910 | -
6-methyl-3-oxo-heptanoyl-ACPNADP+ oxidoreductase | 6-methyl-3-oxo-heptanoyl-ACP + proton + Nicotinamide adenine dinucleotide phosphate - reduced ⇌ 6-methyl-3-hydroxy-heptanoyl-ACP + Nicotinamide adenine dinucleotide phosphate | cytosol | 1.1.1.100 | SQG_RS19890 | -
6-methyl-trans-hept-2-enoyl-ACPNAD+ oxidoreductase (A-specific) | 6-methyl-trans-hept-2-enoyl-ACP + proton + Nicotinamide adenine dinucleotide - reduced → 6-methyl-heptanoyl-ACP + Nicotinamide adenine dinucleotide | cytosol | 1.3.1.9 | SQG_RS07505 | -
6-methyl-heptanoyl-ACPmalonyl-[acyl-carrier-protein] C-acyltransferase (decarboxylating) | 6-methyl-heptanoyl-ACP + proton + Malonyl-[acyl-carrier protein] → 8-methyl-3-oxo-nonanoyl-ACP + acyl carrier protein + Carbon dioxide | cytosol | 2.3.1.41 | (SQG_RS19885 or SQG_RS07510) and SQG_RS19910 | -
8-methyl-3-oxo-nonanoyl-ACPNADP+ oxidoreductase | 8-methyl-3-oxo-nonanoyl-ACP + proton + Nicotinamide adenine dinucleotide phosphate - reduced ⇌ 8-methyl-3-hydroxy-nonanoyl-ACP + Nicotinamide adenine dinucleotide phosphate | cytosol | 1.1.1.100 | SQG_RS19890 | -
8-methyl-trans-non-2-enoyl-ACPNAD+ oxidoreductase (A-specific) | 8-methyl-trans-non-2-enoyl-ACP + proton + Nicotinamide adenine dinucleotide - reduced → 8-methyl-nonanoyl-ACP + Nicotinamide adenine dinucleotide | cytosol | 1.3.1.9 | SQG_RS07505 | -
8-methyl-nonanoyl-ACPmalonyl-[acyl-carrier-protein] C-acyltransferase (decarboxylating) | 8-methyl-nonanoyl-ACP + proton + Malonyl-[acyl-carrier protein] → 10-methyl-3-oxo-undecanoyl-ACP + acyl carrier protein + Carbon dioxide | cytosol | 2.3.1.41 | SQG_RS19910 and (SQG_RS07510 or SQG_RS19885) | -
10-methyl-3-oxo-undecanoyl-ACPNADP+ oxidoreductase | 10-methyl-3-oxo-undecanoyl-ACP + proton + Nicotinamide adenine dinucleotide phosphate - reduced ⇌ 10-methyl-3-hydroxy-undecanoyl-ACP + Nicotinamide adenine dinucleotide phosphate | cytosol | 1.1.1.100 | SQG_RS19890 | -
Fatty-Acid- Coenzyme A Ligase (Tetradecanoate) | ATP + Coenzyme A + tetradecanoate (n-C14:0) → AMP + Diphosphate + Tetradecanoyl-CoA (n-C14:0CoA) | cytosol | 6.2.1.3 | SQG_RS08320 | -
C160 Fatty Acid Activation | ATP + Coenzyme A + Hexadecanoate (n-C16:0) → AMP + Palmitoyl-CoA (n-C16:0CoA) + Diphosphate | cytosol | 6.2.1.3 | SQG_RS08320 | -
Fatty-Acid- Coenzyme A Ligase (Hexadecenoate) | ATP + Coenzyme A + Hexadecenoate (n-C16:1) ⇌ AMP + Hexadecenoyl-CoA (n-C16:1CoA) + Diphosphate | cytosol | - | SQG_RS08320 | -
C180 Fatty Acid Activation | ATP + Coenzyme A + octadecanoate (n-C18:0) → AMP + Diphosphate + Stearoyl-CoA (n-C18:0CoA) | cytosol | 6.2.1.3 | SQG_RS08320 | -
C181 Fatty Acid Activation | ATP + Coenzyme A + octadecenoate (n-C18:1) → AMP + Octadecenoyl-CoA (n-C18:1CoA) + Diphosphate | cytosol | 6.2.1.3 | SQG_RS08320 | -
fatty-acid--CoA ligase (ANTEISO15) | ATP + Coenzyme A + Fatty acid (Anteiso-C15:0) ⇌ fa4coa,Anteiso-C15:0 CoA Anteisopentadecanoyl-CoA + AMP + Diphosphate | cytosol | 6.2.1.3 | SQG_RS08320 | -
fatty-acid--CoA ligase (ANTEISO17) | ATP + Coenzyme A + Fatty acid (Anteiso-C17:0) ⇌ fa12coa,Anteiso-C17:0 CoA Anteisoheptadecanoyl-CoA + AMP + Diphosphate | cytosol | 6.2.1.3 | SQG_RS08320 | -
fatty-acid--CoA ligase (ISO14) | ATP + Coenzyme A + Fatty acid (Iso-C14:0) ⇌ AMP + fa1coa,Iso-C14:0 CoA Isotetradecanoyl-CoA + Diphosphate | cytosol | 6.2.1.3 | SQG_RS08320 | -
fatty-acid--CoA ligase (ISO15) | ATP + Coenzyme A + Fatty acid (Iso-C15:0) ⇌ AMP + fa3coa,Iso-C15:0 CoA Isopentadecanoyl-CoA + Diphosphate | cytosol | 6.2.1.3 | SQG_RS08320 | -
fatty-acid--CoA ligase (ISO16) | ATP + Coenzyme A + Fatty acid (iso-C16:0) ⇌ AMP + fa6coa,Iso-C16:0 CoA Isohexadecanoyl-CoA + Diphosphate | cytosol | 6.2.1.3 | SQG_RS08320 | -
fatty-acid--CoA ligase (ISO17) | ATP + Coenzyme A + Fatty acid (Iso-C17:0) ⇌ AMP + fa11coa, Iso-C17:0 CoA Isoheptadecanoyl-CoA + Diphosphate | cytosol | 6.2.1.3 | SQG_RS08320 | -
beta-ketoacyl-ACP synthase | Acetyl-ACP + proton + Malonyl-[acyl-carrier protein] → acyl carrier protein + Acetoacetyl-ACP + Carbon dioxide | cytosol | 2.3.1.41 | SQG_RS19910 and (SQG_RS07510 or SQG_RS19885) | -
3-oxoacyl-[acyl-carrier-protein] reductase (n-C4:0) | Acetoacetyl-ACP + proton + Nicotinamide adenine dinucleotide phosphate - reduced ⇌ (3R)-3-Hydroxyacyl-[acyl-carrier protein] + Nicotinamide adenine dinucleotide phosphate | cytosol | 1.1.1.100 | SQG_RS19890 | -
3-hydroxyacyl-[acyl-carrier-protein] dehydratase (n-C4:0) | (3R)-3-Hydroxyacyl-[acyl-carrier protein] → But-2-enoyl-[acyl-carrier protein] + Water | cytosol | 4.2.1.59 | - | -
enoyl-[acyl-carrier-protein] reductase (NADH) (n-C4:0) | But-2-enoyl-[acyl-carrier protein] + proton + Nicotinamide adenine dinucleotide - reduced → Butyryl-ACP (n-C4:0ACP) + Nicotinamide adenine dinucleotide | cytosol | 1.3.1.9 | SQG_RS07505 | -
3-oxoacyl-[acyl-carrier-protein] synthase (n-C6:0) | Butyryl-ACP (n-C4:0ACP) + proton + Malonyl-[acyl-carrier protein] → 3-Oxohexanoyl-[acyl-carrier protein] + acyl carrier protein + Carbon dioxide | cytosol | 2.3.1.41 | SQG_RS19910 and (SQG_RS07510 or SQG_RS19885) | -
3-oxoacyl-[acyl-carrier-protein] reductase (n-C6:0) | 3-Oxohexanoyl-[acyl-carrier protein] + proton + Nicotinamide adenine dinucleotide phosphate - reduced ⇌ (R)-3-Hydroxyhexanoyl-[acyl-carrier protein] + Nicotinamide adenine dinucleotide phosphate | cytosol | 1.1.1.100 | SQG_RS19890 | -
3-hydroxyacyl-[acyl-carrier-protein] dehydratase (n-C6:0) | (R)-3-Hydroxyhexanoyl-[acyl-carrier protein] → Water + trans-Hex-2-enoyl-[acyl-carrier protein] | cytosol | 4.2.1.59 | - | -
enoyl-[acyl-carrier-protein] reductase (NADH) (n-C6:0) | proton + Nicotinamide adenine dinucleotide - reduced + trans-Hex-2-enoyl-[acyl-carrier protein] → Hexanoyl-ACP (n-C6:0ACP) + Nicotinamide adenine dinucleotide | cytosol | 1.3.1.9 | SQG_RS07505 | -
3-oxoacyl-[acyl-carrier-protein] synthase (n-C8:0) | proton + Hexanoyl-ACP (n-C6:0ACP) + Malonyl-[acyl-carrier protein] → 3-Oxooctanoyl-[acyl-carrier protein] + acyl carrier protein + Carbon dioxide | cytosol | 2.3.1.41 | (SQG_RS07510 or SQG_RS19885) and SQG_RS19910 | -
3-oxoacyl-[acyl-carrier-protein] reductase (n-C8:0) | 3-Oxooctanoyl-[acyl-carrier protein] + proton + Nicotinamide adenine dinucleotide phosphate - reduced ⇌ (R)-3-Hydroxyoctanoyl-[acyl-carrier protein] + Nicotinamide adenine dinucleotide phosphate | cytosol | 1.1.1.100 | SQG_RS19890 | -
3-hydroxyacyl-[acyl-carrier-protein] dehydratase (n-C8:0) | (R)-3-Hydroxyoctanoyl-[acyl-carrier protein] → Water + trans-Oct-2-enoyl-[acyl-carrier protein] | cytosol | 4.2.1.59 | - | -
enoyl-[acyl-carrier-protein] reductase (NADH) (n-C8:0) | proton + Nicotinamide adenine dinucleotide - reduced + trans-Oct-2-enoyl-[acyl-carrier protein] → Nicotinamide adenine dinucleotide + Octanoyl-ACP (n-C8:0ACP) | cytosol | 1.3.1.9 | SQG_RS07505 | -
3-oxoacyl-[acyl-carrier-protein] synthase (n-C10:0) | proton + Malonyl-[acyl-carrier protein] + Octanoyl-ACP (n-C8:0ACP) → 3-Oxodecanoyl-[acyl-carrier protein] + acyl carrier protein + Carbon dioxide | cytosol | 2.3.1.41 | (SQG_RS07510 or SQG_RS19885) and SQG_RS19910 | -
3-oxoacyl-[acyl-carrier-protein] reductase (n-C10:0) | 3-Oxodecanoyl-[acyl-carrier protein] + proton + Nicotinamide adenine dinucleotide phosphate - reduced ⇌ (R)-3-Hydroxydecanoyl-[acyl-carrier protein] + Nicotinamide adenine dinucleotide phosphate | cytosol | 1.1.1.100 | SQG_RS19890 | -
3-hydroxyacyl-[acyl-carrier-protein] dehydratase (n-C10:0) | (R)-3-Hydroxydecanoyl-[acyl-carrier protein] → Water + trans-Dec-2-enoyl-[acyl-carrier protein] | cytosol | 4.2.1.59 | - | -
enoyl-[acyl-carrier-protein] reductase (NADH) (n-C10:0) | proton + Nicotinamide adenine dinucleotide - reduced + trans-Dec-2-enoyl-[acyl-carrier protein] → Decanoyl-ACP (n-C10:0ACP) + Nicotinamide adenine dinucleotide | cytosol | 1.3.1.9 | SQG_RS07505 | -
3-oxoacyl-[acyl-carrier-protein] synthase (n-C12:0) | Decanoyl-ACP (n-C10:0ACP) + proton + Malonyl-[acyl-carrier protein] → 3-Oxododecanoyl-[acyl-carrier protein] + acyl carrier protein + Carbon dioxide | cytosol | 2.3.1.41 | (SQG_RS07510 or SQG_RS19885) and SQG_RS19910 | -
3-oxoacyl-[acyl-carrier-protein] reductase (n-C12:0) | 3-Oxododecanoyl-[acyl-carrier protein] + proton + Nicotinamide adenine dinucleotide phosphate - reduced ⇌ (R)-3-Hydroxydodecanoyl-[acyl-carrier protein] + Nicotinamide adenine dinucleotide phosphate | cytosol | 1.1.1.100 | SQG_RS19890 | -
3-hydroxyacyl-[acyl-carrier-protein] dehydratase (n-C12:0) | (R)-3-Hydroxydodecanoyl-[acyl-carrier protein] → Water + trans-Dodec-2-enoyl-[acyl-carrier protein] | cytosol | 4.2.1.59 | - | -
enoyl-[acyl-carrier-protein] reductase (NADH) (n-C12:0) | proton + Nicotinamide adenine dinucleotide - reduced + trans-Dodec-2-enoyl-[acyl-carrier protein] → Dodecanoyl-ACP (n-C12:0ACP) + Nicotinamide adenine dinucleotide | cytosol | 1.3.1.9 | SQG_RS07505 | -
3-oxoacyl-[acyl-carrier-protein] synthase (n-C14:0) | Dodecanoyl-ACP (n-C12:0ACP) + proton + Malonyl-[acyl-carrier protein] → 3-Oxotetradecanoyl-[acyl-carrier protein] + acyl carrier protein + Carbon dioxide | cytosol | 2.3.1.41 | SQG_RS19910 and (SQG_RS19885 or SQG_RS07510) | -
3-oxoacyl-[acyl-carrier-protein] reductase (n-C14:0) | 3-Oxotetradecanoyl-[acyl-carrier protein] + proton + Nicotinamide adenine dinucleotide phosphate - reduced ⇌ (R)-3-Hydroxytetradecanoyl-[acyl-carrier protein] + Nicotinamide adenine dinucleotide phosphate | cytosol | 1.1.1.100 | SQG_RS19890 | -
3-hydroxyacyl-[acyl-carrier-protein] dehydratase (n-C14:0) | (R)-3-Hydroxytetradecanoyl-[acyl-carrier protein] → Water + trans-Tetradec-2-enoyl-[acyl-carrier protein] | cytosol | 4.2.1.59 | - | -
enoyl-[acyl-carrier-protein] reductase (NADH) (n-C14:0) | proton + Nicotinamide adenine dinucleotide - reduced + trans-Tetradec-2-enoyl-[acyl-carrier protein] → Myristoyl-ACP (n-C14:0ACP) + Nicotinamide adenine dinucleotide | cytosol | 1.3.1.9 | SQG_RS07505 | -
3-oxoacyl-[acyl-carrier-protein] synthase (n-C16:0) | proton + Malonyl-[acyl-carrier protein] + Myristoyl-ACP (n-C14:0ACP) → 3-Oxohexadecanoyl-[acyl-carrier protein] + acyl carrier protein + Carbon dioxide | cytosol | 2.3.1.41 | (SQG_RS07510 or SQG_RS19885) and SQG_RS19910 | -
3-oxoacyl-[acyl-carrier-protein] reductase (n-C16:0) | 3-Oxohexadecanoyl-[acyl-carrier protein] + proton + Nicotinamide adenine dinucleotide phosphate - reduced ⇌ R-3-hydroxypalmitoyl-[acyl-carrier protein] + Nicotinamide adenine dinucleotide phosphate | cytosol | 1.1.1.100 | SQG_RS19890 | -
3-hydroxyacyl-[acyl-carrier-protein] dehydratase (n-C16:0) | R-3-hydroxypalmitoyl-[acyl-carrier protein] → Water + trans-Hexadec-2-enoyl-[acyl-carrier protein] | cytosol | 4.2.1.59 | - | -
enoyl-[acyl-carrier-protein] reductase (NADH) (n-C16:0) | proton + Nicotinamide adenine dinucleotide - reduced + trans-Hexadec-2-enoyl-[acyl-carrier protein] → Nicotinamide adenine dinucleotide + Palmitoyl-ACP (n-C16:0ACP) | cytosol | 1.3.1.9 | SQG_RS07505 | -
3-oxoacyl-[acyl-carrier-protein] synthase (n-C18:0) | proton + Malonyl-[acyl-carrier protein] + Palmitoyl-ACP (n-C16:0ACP) → 3-Oxooctadecanoyl-[acyl-carrier protein] + acyl carrier protein + Carbon dioxide | cytosol | 2.3.1.41 | SQG_RS19910 and (SQG_RS07510 or SQG_RS19885) | -
3-oxoacyl-[acyl-carrier-protein] reductase (n-C18:0) | 3-Oxooctadecanoyl-[acyl-carrier protein] + proton + Nicotinamide adenine dinucleotide phosphate - reduced ⇌ (R)-3-Hydroxyoctadecanoyl-[acyl-carrier protein] + Nicotinamide adenine dinucleotide phosphate | cytosol | 1.1.1.100 | SQG_RS19890 | -
3-hydroxyacyl-[acyl-carrier-protein] dehydratase (n-C18:0) | (R)-3-Hydroxyoctadecanoyl-[acyl-carrier protein] → Water + trans-octadec-2-enoyl-[acyl-carrier protein] | cytosol | 4.2.1.59 | - | -
enoyl-[acyl-carrier-protein] reductase (NADH) (n-C18:0) | proton + Nicotinamide adenine dinucleotide - reduced + trans-octadec-2-enoyl-[acyl-carrier protein] → Nicotinamide adenine dinucleotide + Octadecanoyl-ACP (n-C18:0ACP) | cytosol | 1.3.1.9 | SQG_RS07505 | -

Genes: SQG_RS19890, SQG_RS07510, SQG_RS19885, SQG_RS19910, SQG_RS07505, SQG_RS08320

Subsystem: Fatty acid synthesis